One subsystem of Lactobacillus salivarius strain KLA006 (Tjmoutinho/Lactobacillus), a genome-scale metabolic model of Ligilactobacillus salivarius: 4 reactions and 3 genes.
The model file names no subsystems; reactions are grouped by the subsystem or pathway that their identifiers have in BiGG, VMH, KEGG or MetaCyc, so a group may be only a fragment of its pathway.

- H2O + H+ + Cyromazine <=> NH3 + N-Cyclopropylammeline in the cytosol. rxn04779 (EC 3.5.4.-), encoded by 1624__SBML_DOTWSBML_DOT__peg_._340.
- H2O + H+ + N-Cyclopropylammeline <=> NH3 + N-Cyclopropylammelide in the cytosol. rxn04780 (EC 3.5.4.-), encoded by 1624__SBML_DOTWSBML_DOT__peg_._340.
- H2O + H+ + N-Cyclopropylammelide <=> Cyanuric acid + Cyclopropylamine in the cytosol. rxn04781 (EC 3.5.4.-), encoded by 1624__SBML_DOTWSBML_DOT__peg_._340.
- H2O + Biuret <=> NH3 + Allophanate in the cytosol. biuret amidohydrolase (EC 3.5.1.84), encoded by 1624__SBML_DOTWSBML_DOT__peg_._1228 or 1624__SBML_DOTWSBML_DOT__peg_._1979.

Subsystem: Atrazine degradation